Pathway: Terpenoid backbone biosynthesis - Dehalococcoides mccartyi CBDB1
KEGG pathway deh00900
Organism: Dehalococcoides mccartyi CBDB1 (Prokaryotes > Bacteria > Chloroflexota > Dehalococcoides)
Genes are placed on KEGG's reference pathway by orthology. The organism may not use every step.
Class: Metabolism > Metabolism of terpenoids and polyketides

[C5 isoprenoid biosynthesis, non-mevalonate pathway (module M00096, partly present)]
(1) D-Glyceraldehyde 3-phosphate + Pyruvate <=> 1-Deoxy-D-xylulose 5-phosphate. Pyruvate + D-Glyceraldehyde 3-phosphate <=> 1-Deoxy-D-xylulose 5-phosphate + CO2 (R05636, EC 2.2.1.7). Catalysed by 1-deoxy-D-xylulose-5-phosphate synthase: dxs (cbdbA720).
(2) 1-Deoxy-D-xylulose 5-phosphate => 2-C-Methyl-D-erythritol 4-phosphate. 2-C-Methyl-D-erythritol 4-phosphate + NADP+ <=> 1-Deoxy-D-xylulose 5-phosphate + NADPH + H+ (R05688, EC 1.1.1.267). Catalysed by 1-deoxy-D-xylulose-5-phosphate reductoisomerase: dxr (cbdbA314).
(3) 2-C-Methyl-D-erythritol 4-phosphate => 4-(Cytidine 5'-diphospho)-2-C-methyl-D-erythritol. 2-C-Methyl-D-erythritol 4-phosphate + CTP <=> 4-(Cytidine 5'-diphospho)-2-C-methyl-D-erythritol + Diphosphate (R05633, EC 2.7.7.60). Catalysed by 2-C-methyl-D-erythritol 4-phosphate cytidylyltransferase: ispD (cbdbA74).
(4) 4-(Cytidine 5'-diphospho)-2-C-methyl-D-erythritol => 2-Phospho-4-(cytidine 5'-diphospho)-2-C-methyl-D-erythritol. 4-(Cytidine 5'-diphospho)-2-C-methyl-D-erythritol + ATP <=> 2-Phospho-4-(cytidine 5'-diphospho)-2-C-methyl-D-erythritol + ADP (R05634, EC 2.7.1.148). Catalysed by 4-diphosphocytidyl-2-C-methyl-D-erythritol kinase: ispE (cbdbA356).
(5) 2-Phospho-4-(cytidine 5'-diphospho)-2-C-methyl-D-erythritol => 2-C-Methyl-D-erythritol 2,4-cyclodiphosphate. 2-Phospho-4-(cytidine 5'-diphospho)-2-C-methyl-D-erythritol <=> 2-C-Methyl-D-erythritol 2,4-cyclodiphosphate + CMP (R05637, EC 4.6.1.12). Catalysed by 2-C-methyl-D-erythritol 2,4-cyclodiphosphate synthase: ispF (cbdbA75).
(6) 2-C-Methyl-D-erythritol 2,4-cyclodiphosphate => 1-Hydroxy-2-methyl-2-butenyl 4-diphosphate. 2-C-Methyl-D-erythritol 2,4-cyclodiphosphate + 2 Reduced ferredoxin <=> 1-Hydroxy-2-methyl-2-butenyl 4-diphosphate + H2O + 2 Oxidized ferredoxin (R08689, EC 1.17.7.1). Catalysed by (E)-4-hydroxy-3-methylbut-2-enyl-diphosphate synthase: ispG (cbdbA311). Alternatively: 1-Hydroxy-2-methyl-2-butenyl 4-diphosphate + H2O + Oxidized flavodoxin <=> 2-C-Methyl-D-erythritol 2,4-cyclodiphosphate + Reduced flavodoxin (R10859, EC 1.17.7.3). Catalysed by (E)-4-hydroxy-3-methylbut-2-enyl-diphosphate synthase: ispG.
(7) 1-Hydroxy-2-methyl-2-butenyl 4-diphosphate => Isopentenyl diphosphate. 1-Hydroxy-2-methyl-2-butenyl 4-diphosphate + 2 Reduced ferredoxin + 2 H+ <=> Isopentenyl diphosphate + 2 Oxidized ferredoxin + H2O (R05884, EC 1.17.7.4). Catalysed by 4-hydroxy-3-methylbut-2-en-1-yl diphosphate reductase: ispH (cbdbA1294).
(8) Isopentenyl diphosphate <=> Dimethylallyl diphosphate. Reaction R01123. No gene is listed for this step.

[Further reactions]
* 1-Hydroxy-2-methyl-2-butenyl 4-diphosphate => Dimethylallyl diphosphate. Dimethylallyl diphosphate + 2 Oxidized ferredoxin + H2O <=> 1-Hydroxy-2-methyl-2-butenyl 4-diphosphate + 2 Reduced ferredoxin + 2 H+ (R08210, EC 1.17.7.4). Catalysed by 4-hydroxy-3-methylbut-2-en-1-yl diphosphate reductase: ispH.
* trans,trans-Farnesyl diphosphate => di-trans,poly-cis-Undecaprenyl diphosphate. trans,trans-Farnesyl diphosphate + 8 Isopentenyl diphosphate <=> di-trans,poly-cis-Undecaprenyl diphosphate + 8 Diphosphate (R06447, EC 2.5.1.31). Catalysed by undecaprenyl diphosphate synthase: uppS (cbdbA316).
* trans,trans-Farnesyl diphosphate => all-trans-Octaprenyl diphosphate. trans,trans-Farnesyl diphosphate + 5 Isopentenyl diphosphate <=> all-trans-Octaprenyl diphosphate + 5 Diphosphate (R09248, EC 2.5.1.90). Catalysed by octaprenyl-diphosphate synthase: hepT (cbdbA335).
